One subsystem of AGORA2 Enterococcus faecalis UAA904, a genome-scale metabolic model of Enterococcus faecalis UAA904, version 2.01: 173 reactions and 179 genes (part 1 of 2).

1. 1,5-Diaminopentane (cadaverine) export
   1,5-Diaminopentane [cytosol] -> 1,5-Diaminopentane [extracellular space]

2. 2-Oxobutanoate transport via proton symport, reversible
   2-Oxobutanoate [extracellular space] + H+ [extracellular space] <-> 2-Oxobutanoate [cytosol] + H+ [cytosol]

3. 4-aminobenzoic acid transport via proton symport
   4-Aminobenzoate [extracellular space] + H+ [extracellular space] -> 4-Aminobenzoate [cytosol] + H+ [cytosol]

4. 5-Fluorouracil transport via Faciliated Diffusion
   5-Fluorouracil [extracellular space] <-> 5-Fluorouracil [cytosol]

5. Acetaldehyde Reversible Transport
   Acetaldehyde [extracellular space] <-> Acetaldehyde [cytosol]
   MetaNetX MNXR95212

6. N-acetylglucosamine transport via proton symport irreversible
   N-acetyl-D-glucosamine [extracellular space] + H+ [extracellular space] -> N-acetyl-D-glucosamine [cytosol] + H+ [cytosol]

7. N-Acetyl-D-glucosamine transport via PEP:Pyr PTS, EC 2.7.1.69
   N-acetyl-D-glucosamine [extracellular space] + Phosphoenolpyruvate [cytosol] -> N-acetyl-D-glucosamine 6-phosphate(2-) [cytosol] + Pyruvate [cytosol]
   Genes: SCM_RS05985 and SCM_RS10465 and SCM_RS10465 and unknown gene
   MetaNetX MNXR81468

8. Transport of Pyruvate Reversible via Proton Symport
   H+ [extracellular space] + Pyruvate [extracellular space] <-> H+ [cytosol] + Pyruvate [cytosol]

9. R acetoin diffusion
   (R)-Acetoin [extracellular space] <-> (R)-Acetoin [cytosol]

10. acetate transporter
   Acetate [extracellular space] <-> Acetate [cytosol]

11. adenine transport in via proton symport
   Adenine [extracellular space] + H+ [extracellular space] -> Adenine [cytosol] + H+ [cytosol]

12. Adenosine Transport Cnt3
   Adenosine [extracellular space] + H+ [extracellular space] <-> Adenosine [cytosol] + H+ [cytosol]
   MetaNetX MNXR491

13. Adenosylcobalamin transport via ABC system
   Adenosylcobalamin [extracellular space] + ATP [cytosol] + H2O [cytosol] -> Adenosylcobalamin [cytosol] + ADP [cytosol] + H+ [cytosol] + phosphate [cytosol]
   Genes: 1157373.3.1523_54.peg or 1157373.3.1524_56.peg
   MetaNetX MNXR79875

14. L-alanyl-L-aspartate transport via ABC system
   L-alanyl-L-aspartate [extracellular space] + ATP [cytosol] + H2O [cytosol] -> ADP [cytosol] + L-alanyl-L-aspartate [cytosol] + H+ [cytosol] + phosphate [cytosol]
   Genes: (SCM_RS16175 or SCM_RS06870) or (SCM_RS06860 or SCM_RS16165) or (SCM_RS06865 or SCM_RS16180) or (SCM_RS16160 or SCM_RS06440 or SCM_RS11785 or SCM_RS03875 or SCM_RS06845 or SCM_RS10455 or SCM_RS14750 or SCM_RS08365 or SCM_RS16080 or SCM_RS15925)
   MetaNetX MNXR66728

15. L-alanyl-L-glutamine transport via ABC system
   L-alanyl-L-glutamine [extracellular space] + ATP [cytosol] + H2O [cytosol] -> ADP [cytosol] + L-alanyl-L-glutamine [cytosol] + H+ [cytosol] + phosphate [cytosol]
   Genes: (SCM_RS06870 or SCM_RS16175) or (SCM_RS06860 or SCM_RS16165) or (SCM_RS16180 or SCM_RS06865) or (SCM_RS06440 or SCM_RS16160 or SCM_RS11785 or SCM_RS03875 or SCM_RS10455 or SCM_RS06845 or SCM_RS14750 or SCM_RS08365 or SCM_RS16080 or SCM_RS15925)
   MetaNetX MNXR66733

16. L-alanyl-L-glutamate transport via ABC system
   L-alanyl-L-glutamate [extracellular space] + ATP [cytosol] + H2O [cytosol] -> ADP [cytosol] + L-alanyl-L-glutamate [cytosol] + H+ [cytosol] + phosphate [cytosol]
   Genes: (SCM_RS16175 or SCM_RS06870) or (SCM_RS06860 or SCM_RS16165) or (SCM_RS06865 or SCM_RS16180) or (SCM_RS06440 or SCM_RS16160 or SCM_RS11785 or SCM_RS03875 or SCM_RS10455 or SCM_RS06845 or SCM_RS14750 or SCM_RS08365 or SCM_RS16080 or SCM_RS15925)
   MetaNetX MNXR27782

17. L-alanylglycine transport via ABC system
   L-alanylglycine [extracellular space] + ATP [cytosol] + H2O [cytosol] -> ADP [cytosol] + L-alanylglycine [cytosol] + H+ [cytosol] + phosphate [cytosol]
   Genes: (SCM_RS16175 or SCM_RS06870) or (SCM_RS06860 or SCM_RS16165) or (SCM_RS06865 or SCM_RS16180) or (SCM_RS03875 or SCM_RS11785 or SCM_RS16160 or SCM_RS06440 or SCM_RS14750 or SCM_RS08365 or SCM_RS10455 or SCM_RS06845 or SCM_RS15925 or SCM_RS16080)
   MetaNetX MNXR66734

18. L-alanyl-L-histidine transport via ABC system
   L-alanyl-L-histidine [extracellular space] + ATP [cytosol] + H2O [cytosol] -> ADP [cytosol] + L-alanyl-L-histidine [cytosol] + H+ [cytosol] + phosphate [cytosol]
   Genes: (SCM_RS06870 or SCM_RS16175) or (SCM_RS06860 or SCM_RS16165) or (SCM_RS06865 or SCM_RS16180) or (SCM_RS06440 or SCM_RS16160 or SCM_RS03875 or SCM_RS11785 or SCM_RS06845 or SCM_RS10455 or SCM_RS14750 or SCM_RS08365 or SCM_RS16080 or SCM_RS15925)
   MetaNetX MNXR66735

19. L-alanyl-L-leucine transport via ABC system
   L-alanyl-L-leucine [extracellular space] + ATP [cytosol] + H2O [cytosol] -> ADP [cytosol] + L-alanyl-L-leucine [cytosol] + H+ [cytosol] + phosphate [cytosol]
   Genes: (SCM_RS16175 or SCM_RS06870) or (SCM_RS06860 or SCM_RS16165) or (SCM_RS16180 or SCM_RS06865) or (SCM_RS06845 or SCM_RS10455 or SCM_RS14750 or SCM_RS08365 or SCM_RS16080 or SCM_RS15925 or SCM_RS16160 or SCM_RS06440 or SCM_RS11785 or SCM_RS03875)
   MetaNetX MNXR66736

20. Transport of Alanine via Pat4
   L-alanine [extracellular space] <-> L-alanine [cytosol]
   Genes: 1157373.3.1073.peg

21. L-alanyl-L-threonine transport via ABC system
   L-alanyl-L-threonine [extracellular space] + ATP [cytosol] + H2O [cytosol] -> ADP [cytosol] + L-alanyl-L-threonine [cytosol] + H+ [cytosol] + phosphate [cytosol]
   Genes: (SCM_RS06870 or SCM_RS16175) or (SCM_RS06860 or SCM_RS16165) or (SCM_RS06865 or SCM_RS16180) or (SCM_RS03875 or SCM_RS11785 or SCM_RS06440 or SCM_RS16160 or SCM_RS15925 or SCM_RS16080 or SCM_RS14750 or SCM_RS08365 or SCM_RS06845 or SCM_RS10455)
   MetaNetX MNXR79909

22. Allatoin transport in via proton symport
   Allantoin [extracellular space] + H+ [extracellular space] <-> Allantoin [cytosol] + H+ [cytosol]
   Genes: SCM_RS16925 or SCM_RS15725
   MetaNetX MNXR81660

23. arbutin transport via PEP:Pyr PTS
   Arbutin [extracellular space] + Phosphoenolpyruvate [cytosol] -> Arbutin 6-phosphate [cytosol] + Pyruvate [cytosol]
   Genes: SCM_RS05985 and (SCM_RS10920 or SCM_RS04800 or SCM_RS14170) and (SCM_RS14170 or SCM_RS04800 or SCM_RS10920) and (SCM_RS10920 or SCM_RS04800 or SCM_RS14170) and unknown gene
   MetaNetX MNXR27756

24. L-arabinose transport via ABC system, EC 3.6.3.17
   L-arabinose [extracellular space] + ATP [cytosol] + H2O [cytosol] -> ADP [cytosol] + L-arabinose [cytosol] + H+ [cytosol] + phosphate [cytosol]
   Genes: (SCM_RS13065 and SCM_RS13070 and SCM_RS13075) or SCM_RS07000
   MetaNetX MNXR774

25. L-arginine transport via ABC system, EC 3.6.3.21
   L-arginine [extracellular space] + ATP [cytosol] + H2O [cytosol] -> ADP [cytosol] + L-arginine [cytosol] + H+ [cytosol] + phosphate [cytosol]
   Genes: 1157373.3.677_30.peg
   MetaNetX MNXR785

26. Y+Lat2 Utilized Transport
   L-arginine [extracellular space] + Ornithine [cytosol] <-> L-arginine [cytosol] + Ornithine [extracellular space]
   Genes: 1157373.3.162.peg
   MetaNetX MNXR30738

27. L arginine transport in via proton symport
   L-arginine [extracellular space] + H+ [extracellular space] -> L-arginine [cytosol] + H+ [cytosol]
   MetaNetX MNXR786

28. arsenobetaine transport in via ABC system
   Arsenobetaine [extracellular space] + ATP [cytosol] + H2O [cytosol] -> ADP [cytosol] + Arsenobetaine [cytosol] + H+ [cytosol] + phosphate [cytosol]
   Genes: SCM_RS14365 and SCM_RS14360 and SCM_RS14365
   MetaNetX MNXR79898

29. L-asparagine reversible transport via proton symport
   L-asparagine [extracellular space] + H+ [extracellular space] <-> L-asparagine [cytosol] + H+ [cytosol]
   MetaNetX MNXR849

30. L-aspartate reversible transport via proton symport
   L-aspartate [extracellular space] + H+ [extracellular space] <-> L-aspartate [cytosol] + H+ [cytosol]
   MetaNetX MNXR873

31. Transport of (R)-3-hydroxybutanoate [extraorganism-cytosol](passive)
   (R)-3-hydroxybutyrate [extracellular space] <-> (R)-3-hydroxybutyrate [cytosol]
   Genes: SCM_RS13260
   MetaNetX MNXR29431

32. Calcium transport via proton antiport, irreversible
   calcium(2+) [extracellular space] + H+ [cytosol] -> calcium(2+) [cytosol] + H+ [extracellular space]
   MetaNetX MNXR1036

33. Cob(1)alamin transport via ABC system, EC 3.6.3.33
   ATP [cytosol] + Cob(I)alamin [extracellular space] + H2O [cytosol] -> ADP [cytosol] + Cob(I)alamin [cytosol] + H+ [cytosol] + phosphate [cytosol]
   Genes: unknown gene and SCM_RS11075 and SCM_RS11065 and SCM_RS11070
   MetaNetX MNXR81871

34. Cob(II)alamin transport via ABC system
   ATP [cytosol] + Cob(II)alamin [extracellular space] + H2O [cytosol] -> ADP [cytosol] + Cob(II)alamin [cytosol] + H+ [cytosol] + phosphate [cytosol]
   Genes: SCM_RS11075 and SCM_RS11065 and SCM_RS11070
   MetaNetX MNXR79901

35. cadmium transport out via ABC system, EC 3.6.3.3, 3.6.3.46
   ATP [cytosol] + Cadmium [cytosol] + H2O [cytosol] -> ADP [cytosol] + Cadmium [extracellular space] + H+ [cytosol] + phosphate [cytosol]
   Genes: SCM_RS14290 or SCM_RS06210 or SCM_RS10255 or SCM_RS06695 or SCM_RS17285
   MetaNetX MNXR19981

36. cellobiose transport via PEPPyr PTS
   cellobiose [extracellular space] + Phosphoenolpyruvate [cytosol] -> 6-Phospho-beta-D-glucosyl-(1,4)-D-glucose [cytosol] + Pyruvate [cytosol]
   Genes: (SCM_RS07720 and (SCM_RS06520 or SCM_RS07725 or SCM_RS04905 or SCM_RS09085 or SCM_RS07695 or SCM_RS10555)) or (SCM_RS09080 or SCM_RS07690 or SCM_RS07715 or SCM_RS11680)
   MetaNetX MNXR66727

37. L-cysteinylglycine transport via ABC system
   ATP [cytosol] + L-cysteinylglycine [extracellular space] + H2O [cytosol] -> ADP [cytosol] + L-cysteinylglycine [cytosol] + H+ [cytosol] + phosphate [cytosol]
   Genes: (SCM_RS16175 or SCM_RS06870) or (SCM_RS16165 or SCM_RS06860) or (SCM_RS06865 or SCM_RS16180) or (SCM_RS16160 or SCM_RS06440 or SCM_RS03875 or SCM_RS11785 or SCM_RS06845 or SCM_RS10455 or SCM_RS14750 or SCM_RS08365 or SCM_RS16080 or SCM_RS15925)
   MetaNetX MNXR1130

38. choline transport via ABC system
   ATP [cytosol] + Choline [extracellular space] + H2O [cytosol] -> ADP [cytosol] + Choline [cytosol] + H+ [cytosol] + phosphate [cytosol]
   Genes: SCM_RS06660 and SCM_RS06655 and SCM_RS06650 and SCM_RS06645
   MetaNetX MNXR1145

39. Choline ABC transport
   ATP [cytosol] + Choline sulfate [extracellular space] + H2O [cytosol] -> ADP [cytosol] + Choline sulfate [cytosol] + H+ [cytosol] + phosphate [cytosol]
   Genes: SCM_RS06660 and SCM_RS06655 and SCM_RS06645 and SCM_RS06650
   MetaNetX MNXR1157

40. citrate transport in via proton symport
   Citrate [extracellular space] + H+ [extracellular space] -> Citrate [cytosol] + H+ [cytosol]

41. CO2 Transporter via Diffusion
   CO2 [extracellular space] <-> CO2 [cytosol]
   MetaNetX MNXR96810

42. cobalt transport in/out via permease (no H+)
   Co2+ [cytosol] <-> Co2+ [extracellular space]
   Genes: SCM_RS07555
   MetaNetX MNXR82021

43. L-carnitine transport via ABC system
   ATP [cytosol] + L-Carnitine [extracellular space] + H2O [cytosol] -> ADP [cytosol] + L-Carnitine [cytosol] + H+ [cytosol] + phosphate [cytosol]
   Genes: SCM_RS06655 and SCM_RS06645 and SCM_RS06650 and SCM_RS06660
   MetaNetX MNXR93923

44. cytosine transport in via proton symport
   cytosine [extracellular space] + H+ [extracellular space] -> cytosine [cytosol] + H+ [cytosol]
   Genes: SCM_RS16925

45. Crotono-betaine ABC transport
   ATP [cytosol] + crotonobetaine [extracellular space] + H2O [cytosol] -> ADP [cytosol] + crotonobetaine [cytosol] + H+ [cytosol] + phosphate [cytosol]
   Genes: SCM_RS14365 and SCM_RS14360 and SCM_RS14365
   MetaNetX MNXR1315

46. L-cysteine reversible transport via proton symport
   L-cysteine [extracellular space] + H+ [extracellular space] <-> L-cysteine [cytosol] + H+ [cytosol]

47. Gemcitabine (2,2-difluorodeoxycytidine) Purine nucleoside ABC transporter
   ATP [cytosol] + Gemcitabine [extracellular space] + H2O [cytosol] -> ADP [cytosol] + Gemcitabine [cytosol] + H+ [cytosol] + phosphate [cytosol]
   Genes: 1157373.3.191_22.peg or 1157373.3.192_22.peg or 1157373.3.193_23.peg or 1157373.3.194_24.peg or 1157373.3.195_25.peg

48. 2,2-Difluorodeoxyuridine export
   2,2-Difluorodeoxyuridine [cytosol] -> 2,2-Difluorodeoxyuridine [extracellular space]
   Genes: 1157373.3.191_22.peg or 1157373.3.192_22.peg or 1157373.3.193_23.peg or 1157373.3.194_24.peg or 1157373.3.195_25.peg

49. L-Dopa/Dopamine antiport
   L-dopa [extracellular space] + Dopamine [cytosol] <-> L-dopa [cytosol] + Dopamine [extracellular space]
   Genes: 1157373.3.425.peg

50. L-Dopa/Dopamine antiport via Na+ and proton
   L-dopa [extracellular space] + Dopamine [cytosol] + H+ [cytosol] + Sodium [extracellular space] <-> L-dopa [cytosol] + Dopamine [extracellular space] + H+ [extracellular space] + Sodium [cytosol]
   Genes: 1157373.3.426.peg

51. Deoxyribose transport via ABC system
   ATP [cytosol] + 2-deoxy-D-ribose [extracellular space] + H2O [cytosol] -> ADP [cytosol] + 2-deoxy-D-ribose [cytosol] + H+ [cytosol] + phosphate [cytosol]
   Genes: unknown genes and SCM_RS15540 and unknown gene
   MetaNetX MNXR53371

52. D-Lactate Transport via Proton Symport
   H+ [extracellular space] + D-lactate [extracellular space] <-> H+ [cytosol] + D-lactate [cytosol]
   MetaNetX MNXR97838

53. Ethanolamine transport in via proton symport
   Ethanolamine [extracellular space] + H+ [extracellular space] -> Ethanolamine [cytosol] + H+ [cytosol]
   Genes: SCM_RS10975
   MetaNetX MNXR1925

54. ethanol reversible transport via proton symport
   Ethanol [extracellular space] + H+ [extracellular space] <-> Ethanol [cytosol] + H+ [cytosol]

55. 5-fluorocytosine transport via Faciliated Diffusion
   5-Fluorocytosine [extracellular space] <-> 5-Fluorocytosine [cytosol]

56. iron (II) transport via ABC system
   ATP [cytosol] + Fe2+ [extracellular space] + H2O [cytosol] -> ADP [cytosol] + Fe2+ [cytosol] + H+ [cytosol] + phosphate [cytosol]
   Genes: SCM_RS05460
   MetaNetX MNXR2211

57. iron (III) transport via ABC system, EC 3.6.3.30
   ATP [cytosol] + Fe3+ [extracellular space] + H2O [cytosol] -> ADP [cytosol] + Fe3+ [cytosol] + H+ [cytosol] + phosphate [cytosol]
   MetaNetX MNXR2227

58. Ferrichrome transport via ABC module
   ATP [cytosol] + Ferrichrome [extracellular space] + H2O [cytosol] -> ADP [cytosol] + Ferrichrome [cytosol] + H+ [cytosol] + phosphate [cytosol]
   Genes: (SCM_RS16090 and (SCM_RS16100 or SCM_RS16095) and SCM_RS16085) or (unknown gene and SCM_RS04290 and unknown genes
   MetaNetX MNXR2233

59. Folate Transport by ABCa11
   ATP [cytosol] + Folate [cytosol] + H2O [cytosol] -> ADP [cytosol] + Folate [extracellular space] + H+ [cytosol] + phosphate [cytosol]
   Genes: 1157373.3.722_25.peg

60. Folate secretion
   Folate [cytosol] -> Folate [extracellular space]

61. formate transport in via proton symport
   Formate [extracellular space] + H+ [extracellular space] <-> Formate [cytosol] + H+ [cytosol]
   Genes: SCM_RS16025 or SCM_RS10185
   MetaNetX MNXR2278

62. D-fructose transport via PEP:Pyr PTS
   D-Fructose [extracellular space] + Phosphoenolpyruvate [cytosol] -> D-Fructose 1-phosphate [cytosol] + Pyruvate [cytosol]
   Genes: unknown gene and (SCM_RS10490 or SCM_RS10480 or SCM_RS06015) and (SCM_RS10490 or SCM_RS10485 or SCM_RS10480 or SCM_RS06015) and (SCM_RS10480 or SCM_RS10490 or SCM_RS06015) and SCM_RS05985
   MetaNetX MNXR82881

63. Transport of D-Fructose via Uniport
   D-Fructose [extracellular space] <-> D-Fructose [cytosol]
   MetaNetX MNXR99663

64. Galactitol transport via PEP:Pyr PTS
   galactitol [extracellular space] + Phosphoenolpyruvate [cytosol] -> Galactitol 1-phosphate [cytosol] + Pyruvate [cytosol]
   Genes: unknown genes and SCM_RS05985
   MetaNetX MNXR2532

65. D-galactose transport via ABC system, EC 3.6.3.17
   ATP [cytosol] + D-Galactose [extracellular space] + H2O [cytosol] -> ADP [cytosol] + D-Galactose [cytosol] + H+ [cytosol] + phosphate [cytosol]
   MetaNetX MNXR50923

66. D-glucosamine transport via PEP:Pyr PTS
   D-Glucosamine [extracellular space] + Phosphoenolpyruvate [cytosol] -> D-Glucosamine 6-phosphate [cytosol] + Pyruvate [cytosol]
   Genes: unknown gene and SCM_RS05985
   MetaNetX MNXR2545

67. gbbtn[c] ABC transport
   ATP [cytosol] + gamma-butyrobetaine [extracellular space] + H2O [cytosol] -> ADP [cytosol] + gamma-butyrobetaine [cytosol] + H+ [cytosol] + phosphate [cytosol]
   Genes: SCM_RS14365 and SCM_RS14360 and SCM_RS14365
   MetaNetX MNXR93926

68. D-gluconate transport via proton symport, reversible
   D-gluconate [extracellular space] + H+ [extracellular space] <-> D-gluconate [cytosol] + H+ [cytosol]
   MetaNetX MNXR2667

69. D-glucose transport via ABC system, EC 3.6.3.17
   ATP [cytosol] + D-glucose [extracellular space] + H2O [cytosol] -> ADP [cytosol] + D-glucose [cytosol] + H+ [cytosol] + phosphate [cytosol]
   Genes: (SCM_RS13070 and SCM_RS13065 and SCM_RS13075) or SCM_RS07000
   MetaNetX MNXR93922

70. D-glucose transport via PEP:Pyr PTS
   D-glucose [extracellular space] + Phosphoenolpyruvate [cytosol] -> D-Glucose 6-phosphate [cytosol] + Pyruvate [cytosol]
   Genes: (SCM_RS13600 and unknown genes and SCM_RS13600 and unknown genes and SCM_RS05985) or ((SCM_RS07125 or SCM_RS03720) and (SCM_RS07125 or SCM_RS03720))
   MetaNetX MNXR93928

71. L-glutamine transport via ABC system, EC 3.6.3.21
   ATP [cytosol] + L-glutamine [extracellular space] + H2O [cytosol] -> ADP [cytosol] + L-glutamine [cytosol] + H+ [cytosol] + phosphate [cytosol]
   Genes: 1157373.3.1556_24.peg
   MetaNetX MNXR2704

72. L-glutamate transport via proton symport, reversible
   L-glutamate [extracellular space] + H+ [extracellular space] <-> L-glutamate [cytosol] + H+ [cytosol]
   Genes: SCM_RS05090
   MetaNetX MNXR31615

73. Glycyl-L-asparagine transport via ABC system
   ATP [cytosol] + Glycyl-L-asparagine [extracellular space] + H2O [cytosol] -> ADP [cytosol] + Glycyl-L-asparagine [cytosol] + H+ [cytosol] + phosphate [cytosol]
   Genes: (SCM_RS06870 or SCM_RS16175) or (SCM_RS06860 or SCM_RS16165) or (SCM_RS16180 or SCM_RS06865) or (SCM_RS16160 or SCM_RS06440 or SCM_RS11785 or SCM_RS03875 or SCM_RS10455 or SCM_RS06845 or SCM_RS14750 or SCM_RS08365 or SCM_RS16080 or SCM_RS15925)
   MetaNetX MNXR66738

74. Glycyl-L-aspartate transport via ABC system
   ATP [cytosol] + Glycyl-L-aspartate [extracellular space] + H2O [cytosol] -> ADP [cytosol] + Glycyl-L-aspartate [cytosol] + H+ [cytosol] + phosphate [cytosol]
   Genes: (SCM_RS16175 or SCM_RS06870) or (SCM_RS06860 or SCM_RS16165) or (SCM_RS16180 or SCM_RS06865) or (SCM_RS16160 or SCM_RS06440 or SCM_RS03875 or SCM_RS11785 or SCM_RS16080 or SCM_RS15925 or SCM_RS06845 or SCM_RS10455 or SCM_RS14750 or SCM_RS08365)
   MetaNetX MNXR66732

75. Glycine betaine transport via ABC system
   ATP [cytosol] + glycine betaine [extracellular space] + H2O [cytosol] -> ADP [cytosol] + glycine betaine [cytosol] + H+ [cytosol] + phosphate [cytosol]
   Genes: (SCM_RS14365 and SCM_RS14365 and SCM_RS14360) or SCM_RS05715 or SCM_RS05720 or SCM_RS14360
   MetaNetX MNXR2744

76. Gly-Cys ABC transporter
   ATP [cytosol] + Gly-Cys [extracellular space] + H2O [cytosol] -> ADP [cytosol] + Gly-Cys [cytosol] + H+ [cytosol] + phosphate [cytosol]
   Genes: (SCM_RS06870 or SCM_RS16175) or (SCM_RS16165 or SCM_RS06860) or (SCM_RS06865 or SCM_RS16180) or (SCM_RS08365 or SCM_RS14750 or SCM_RS06845 or SCM_RS10455 or SCM_RS15925 or SCM_RS16080 or SCM_RS03875 or SCM_RS11785 or SCM_RS06440 or SCM_RS16160)
   MetaNetX MNXR29608

77. Glycerol Transport via Channel
   Glycerol [cytosol] <-> Glycerol [extracellular space]
   Genes: SCM_RS12015 or SCM_RS12230
   MetaNetX MNXR100343

78. Glycyl-L-glutamine transport via ABC system
   ATP [cytosol] + Glycyl-L-glutamine [extracellular space] + H2O [cytosol] -> ADP [cytosol] + Glycyl-L-glutamine [cytosol] + H+ [cytosol] + phosphate [cytosol]
   Genes: (SCM_RS16175 or SCM_RS06870) or (SCM_RS16165 or SCM_RS06860) or (SCM_RS06865 or SCM_RS16180) or (SCM_RS15925 or SCM_RS16080 or SCM_RS14750 or SCM_RS08365 or SCM_RS10455 or SCM_RS06845 or SCM_RS11785 or SCM_RS03875 or SCM_RS16160 or SCM_RS06440)
   MetaNetX MNXR66739

79. Glycyl-L-glutamate transport via ABC system
   ATP [cytosol] + Glycyl-L-glutamate [extracellular space] + H2O [cytosol] -> ADP [cytosol] + Glycyl-L-glutamate [cytosol] + H+ [cytosol] + phosphate [cytosol]
   Genes: (SCM_RS06870 or SCM_RS16175) or (SCM_RS16165 or SCM_RS06860) or (SCM_RS06865 or SCM_RS16180) or (SCM_RS06440 or SCM_RS16160 or SCM_RS03875 or SCM_RS11785 or SCM_RS16080 or SCM_RS15925 or SCM_RS10455 or SCM_RS06845 or SCM_RS14750 or SCM_RS08365)
   MetaNetX MNXR66729

80. Transport of Glycylleucine by the Apical Pept1 Amino Acid Transporters
   Glycylleucine [extracellular space] + H+ [extracellular space] -> Glycylleucine [cytosol] + H+ [cytosol]
   Genes: (SCM_RS06870 or SCM_RS16175) or (SCM_RS06860 or SCM_RS16165) or (SCM_RS06865 or SCM_RS16180) or (SCM_RS03875 or SCM_RS11785 or SCM_RS16160 or SCM_RS06440 or SCM_RS15925 or SCM_RS16080 or SCM_RS14750 or SCM_RS08365 or SCM_RS06845 or SCM_RS10455)
   MetaNetX MNXR100350

81. Glycyl-L-methionine transport via ABC system
   ATP [cytosol] + Glycyl-L-methionine [extracellular space] + H2O [cytosol] -> ADP [cytosol] + Glycyl-L-methionine [cytosol] + H+ [cytosol] + phosphate [cytosol]
   Genes: (SCM_RS06870 or SCM_RS16175) or (SCM_RS16165 or SCM_RS06860) or (SCM_RS06865 or SCM_RS16180) or (SCM_RS15925 or SCM_RS16080 or SCM_RS14750 or SCM_RS08365 or SCM_RS10455 or SCM_RS06845 or SCM_RS03875 or SCM_RS11785 or SCM_RS06440 or SCM_RS16160)
   MetaNetX MNXR66730

Subsystem: Transport, extracellular